One subsystem of Bquint_GEM (Emigarsan/Bartonella_analysis), a genome-scale metabolic model of Bartonella quintana str. Toulouse: 11 reactions and 7 genes.
The model file names no subsystems; reactions are grouped by the subsystem or pathway that their identifiers have in BiGG, VMH, KEGG or MetaCyc, so a group may be only a fragment of its pathway.

- NADPH + H+ + 1-deoxy-D-xylulose5-phosphate → NADP + 2-C-methyl-D-erythritol4-phosphate in the cytosol_0. 1-Deoxy-D-xylulose-5-phosphate isomeroreductase (EC 1.1.1.267), encoded by Desconocido. Rhea 13720; KEGG R05688; MetaNetX MNXR97830.
- CTP + 2-C-methyl-D-erythritol4-phosphate ⇌ PPi + 4--cytidine5-diphospho-2-C-methyl-D-erythritol in the cytosol_0. CTP: 2-C-Methyl-D-erythritol 4-phosphate cytidylyltransferase (EC 2.7.7.60), encoded by 283165.10.peg.611. Rhea 13432; KEGG R05633; MetaNetX MNXR96807.
- ATP + 4--cytidine5-diphospho-2-C-methyl-D-erythritol ⇌ ADP + H+ + 2-phospho-4--cytidine5-diphospho-2-C-methyl-D-erythritol in the cytosol_0. ATP 4 Cytidine 5 diphospho 2 C methyl D erythritol 2 phosphotransferase (EC 2.7.1.148), encoded by 283165.10.peg.397. Rhea 18438, 18440; KEGG R05634; MetaNetX MNXR96558.
- 2-phospho-4--cytidine5-diphospho-2-C-methyl-D-erythritol ⇌ 2-C-methyl-D-erythritol2-4-cyclodiphosphate + CMP in the cytosol_0. 2 Phospho 4 cytidine 5 diphospho 2 C methyl D erythritol CMP lyase cyclizing (EC 4.6.1.12), encoded by 283165.10.peg.611. Rhea 23867, 23865; KEGG R05637; MetaNetX MNXR101424.
- NADPH + H+ + 1-Hydroxy-2-methyl-2-butenyl 4-diphosphate → H2O + NADP + Isopentenyldiphosphate in the cytosol_0. isopentenyl-diphosphate:NAD(P)+ oxidoreductase (EC 1.17.1.2), encoded by fig|283165.10.peg.450. Rhea 24491; KEGG R05884; MetaNetX MNXR100810, MNXR109914.
- Isopentenyldiphosphate + Farnesyldiphosphate → PPi + H+ + Geranylgeranyl diphosphate in the cytosol_0. trans trans Farnesyl diphosphate isopentenyl diphosphate farnesyltranstransferase (EC 2.5.1.29), encoded by 283165.10.peg.1456. Rhea 17654, 17656; KEGG R02061; MetaNetX MNXR99650.
- Isopentenyldiphosphate + DMAPP → PPi + H+ + Geranyldiphosphate in the cytosol_0. Dimethylallyl-diphosphate:isopentenyl-diphosphate (EC 2.5.1.1), encoded by 283165.10.peg.394. Rhea 22411; KEGG R01658; MetaNetX MNXR97512.
- Isopentenyldiphosphate + Geranyldiphosphate → PPi + H+ + Farnesyldiphosphate in the cytosol_0. Geranyl-diphosphate:isopentenyl-diphosphate geranyltrans-transferase (EC 2.5.1.10), encoded by 283165.10.peg.394. Rhea 19364; KEGG R02003; MetaNetX MNXR99634.
- 8 Isopentenyldiphosphate + Farnesyldiphosphate → 8 PPi + 8 H+ + Bactoprenyl diphosphate in the cytosol_0. Undecaprenyl diphosphate synthase (EC 2.5.1.31), encoded by Desconocido.1. Rhea 27552; KEGG R06447.
- Isopentenyldiphosphate + pendp → PPi + H+ + all-trans-Hexaprenyl diphosphate in the cytosol_0. PPTT (EC 2.5.1.-, 2.5.1.33), encoded by 283165.10.peg.1456. Rhea 22635; KEGG R05613; MetaNetX MNXR103150.
- NADPH + H+ + 1-Hydroxy-2-methyl-2-butenyl 4-diphosphate → H2O + NADP + DMAPP in the cytosol_0. dimethyallyl diphosphate:NADP+ oxidoreductase (EC 1.17.1.2), encoded by fig|283165.10.peg.450. KEGG R07219; MetaNetX MNXR97525.

Subsystem: Terpenoid backbone biosynthesis